Terpenoid backbone biosynthesis in Gardnerella vaginalis HMP9231
Subsystem of 1009464.3 (emmamglass/PATHGENN), a genome-scale metabolic model of Gardnerella vaginalis HMP9231. It holds 9 reactions and 7 genes.
The model file names no subsystems; reactions are grouped by the subsystem or pathway that their identifiers have in BiGG, VMH, KEGG or MetaCyc, so a group may be only a fragment of its pathway.
Gene identifiers with a prefix, such as gvh:HMPREF9231_0384, appear to be sequence matches in KEGG and can belong to other species.

reaction | equation | compartment | EC | gene rule | PMID
rxn00829_c: Atp:(R)-5-Diphosphomevalonate Carboxy-Lyase (Adding Atp; Isopentenyl-Diphosphate-Forming) | 5-diphosphomevalonate + ATP -> Isopentenyldiphosphate + ADP + Phosphate + CO2 | cytosol | 4.1.1.33 | gvh:HMPREF9231_0384 | -
rxn19936_c: Isopentenylpyrophosphate Isomerase | Isopentenyldiphosphate <-> DMAPP | cytosol | 5.3.3.2 | gvh:HMPREF9231_0386 or gvg:HMPREF0421_21151 | -
rxn38135_c: (2E,6E)-farnesyl diphosphate synthetase | Isopentenyldiphosphate + DMAPP -> PPi + H+ + Geranyldiphosphate | cytosol | 2.5.1.1 | gvh:HMPREF9231_0947 | -
rxn38104_c: (2E,6E)-farnesyl diphosphate synthase | Geranyldiphosphate + Isopentenyldiphosphate -> Farnesyldiphosphate + PPi + H+ | cytosol | 2.5.1.10 | gvh:HMPREF9231_0947 | -
rxn38099_c: Trans,Trans-Farnesyl-Diphosphate:Isopentenyl-Diphosphate Farnesyltranstransferase | Isopentenyldiphosphate + Farnesyldiphosphate -> Geranylgeranyl diphosphate + PPi + H+ | cytosol | 2.5.1.29 | gvh:HMPREF9231_0947 | -
rxn32376_c: Di-Trans,Poly-Cis-Decaprenyl-Diphosphate:Isopentenyl-Diphosphate | trans,trans,cis-Geranylgeranyl diphosphate + 7 Isopentenyldiphosphate -> 7 PPi + 7 H+ + Bactoprenyl diphosphate | cytosol | 2.5.1.31 | gvg:HMPREF0421_20508 | -
rxn37685_c: Hydroxymethylglutaryl-Coa Reductase | Mevalonic acid + 2 NAD + CoA <-> 2 NADH + 2 H+ + HMG-CoA | cytosol | 1.1.1.88 | gvh:HMPREF9231_0431 | -
rxn26481_c: (E)-4-hydroxy-3-methylbut-2-en-1-yl diphosphate reductase | 1-Hydroxy-2-methyl-2-butenyl 4-diphosphate + NADH + H+ -> H2O + NAD + DMAPP | cytosol | 1.17.1.2 | tfr:BR63_04245 | -
rxn19956_c: (E)-4-hydroxy-3-methylbut-2-en-1-yl diphosphate reductase | NADPH + H+ + 1-Hydroxy-2-methyl-2-butenyl 4-diphosphate -> H2O + NADP + Isopentenyldiphosphate | cytosol | 1.17.1.2 | tfr:BR63_04245 | -

Genes: gvh:HMPREF9231_0384, gvh:HMPREF9231_0386, gvg:HMPREF0421_21151, gvh:HMPREF9231_0431, gvh:HMPREF9231_0947, tfr:BR63_04245, gvg:HMPREF0421_20508